One subsystem of AGORA2 Enterococcus faecalis ERV62, a genome-scale metabolic model of Enterococcus faecalis ERV62, version 2.01: 6 reactions and 7 genes.

1. Alkaline Phosphatase (Fostamatinib)
   O2 + R788 (Fostamatinib) => CO2 + H+ + phosphate + R406  (cytosol)
   Genes: 1134792.3.2120.peg

2. Chloramphenicol Microbiota nitroreduction
   Chloramphenicol + H+ + NADPH <=> H2O + NADP+ + Nitrosochloramphenicol  (cytosol)
   Genes: 1134792.3.1859.peg

3. Clonazepam Microbiota nitroreduction
   Clonazepam + 3 H+ + 3 NADPH <=> 7-Aminoclonazepam + 2 H2O + 3 NADP+  (cytosol)
   Genes: 1134792.3.1859.peg

4. Cytidine Deaminase (Gemcitabine)
   Gemcitabine + H2O + H+ => 2,2-Difluorodeoxyuridine + Ammonium  (cytosol)
   Genes: 1134792.3.2570.peg

5. Cytosine Deaminase (5-Fluorocytosine)
   5-Fluorocytosine + H2O + H+ => 5-Fluorouracil + Ammonium  (cytosol)
   Genes: 1134792.3.2542.peg or 1134792.3.2543.peg or 1134792.3.81.peg or 1134792.3.91.peg

6. Nitrazepam Microbiota nitroreduction
   3 H+ + 3 NADPH + Nitrazepam, Benzalin, Neozepam <=> 7-Amino Nitrozepam + 2 H2O + 3 NADP+  (cytosol)
   Genes: 1134792.3.1859.peg

Subsystem: Drug metabolism